One subsystem of Gut microbiome atlas model msp_0626, a genome-scale metabolic model of Citrobacter portucalensis (metagenomic species pangenome msp_0626): 3 reactions.
The model file names no subsystems; reactions are grouped by the subsystem or pathway that their identifiers have in BiGG, VMH, KEGG or MetaCyc, so a group may be only a fragment of its pathway.

reaction | equation | compartment | EC | gene rule | PMID
L-Lysine carboxy-lyase | L-Lysine + H+ -> CO2 + Cadaverine | cytosol | 4.1.1.18 | - | -
4-Trimethylammoniobutanal:NAD+ 1-oxidoreductase | H2O + NAD + 4-Trimethylammoniobutanal -> NADH + 2 H+ + gamma-butyrobetaine | cytosol | 1.2.1.3, 1.2.1.47 | - | -
5,10-Methylenetetrahydrofolate:glycine hydroxymethyltransferase | Glycine + 4-Trimethylammoniobutanal <-> 3-Hydroxy-N6,N6,N6-trimethyl-L-lysine | cytosol | 2.1.2.1, 4.1.2.- | - | -

Subsystem: Lysine degradation